AGORA2 Clostridium perfringens C str JGS1495, a genome-scale metabolic model of Clostridium perfringens C str JGS1495: subsystems with one or two reactions

Chlorocyclohexane and chlorobenzene degradation
1. 2-chloro-2,5-dihydro-5-oxofuran-2-acetate lyase (decyclizing)
   2-Chloro-cis,cis-muconate + H+ ⇌ Hydrochloric Acid + trans-4-Carboxymethylenebut-2-en-4-olide  (cytosol)
   Genes: WP_003451558.1
2. (2R)-2-chloro-2,5-dihydro-5-oxofuran-2-acetate lyase (ring-opening)
   2-Chloro-2,5-dihydro-5-oxofuran-2-acetate ⇌ 3-Chloro-cis,cis-muconate + H+  (cytosol)
   Genes: WP_003451558.1

Cyanoamino acid metabolism
1. 3-cyano-L-alanine carboxy-lyase (3-aminopropiononitrile-forming)
   L-3-Cyanoalanine + 2 H+ ⇌ 3-Aminopropiononitrile + CO2  (cytosol)
   Genes: WP_003448650.1 or WP_004455981.1
2. (Z)-phenylacetaldehyde-oxime hydro-lyase
   (Z)-Phenylacetaldehyde oxime ⇌ Benzyl cyanide + H2O  (cytosol)
   Genes: CPC_RS15120 or CPC_RS01365 or WP_003454042.1 or WP_003448925.1

Toluene degradation
1. (3S)-3-Hydroxyacyl-CoA:NAD+ oxidoreductase
   (Hydroxymethylphenyl)succinyl-CoA + NAD+ ⇌ Benzoylsuccinyl-CoA + H+ + NADH  (cytosol)
   Genes: CPC_RS15965
2. 4-Carboxymethyl-4-methylbut-2-en-1,4-olide methylmutase
   4-Methylmuconolactone ⇌ 3-Methylmuconolactone  (cytosol)
   Genes: purE [WP_003453078.1]

Tropane, piperidine and pyridine alkaloid biosynthesis
1. acetyl-CoA:pseudotropine O-acetyltransferase
   Acetyl-CoA + Pseudotropine ⇌ Acetylpseudotropine + CoA  (cytosol)
   Genes: CPC_RS15585 or ptb [WP_003454254.1]
2. acyl-CoA:pseudotropine O-acyltransferase
   Acyl coenzyme A + Pseudotropine ⇌ CoA + H+ + O-Acylpseudotropine  (cytosol)
   Genes: ptb [WP_003454254.1] or CPC_RS15585

Indole alkaloid biosynthesis
1. 17-O-acetylnorajmaline:NADP+ oxidoreductase
   17-O-Acetylnorajmaline + NADP+ ⇌ 1,2-Dihydrovomilenine + 2 H+ + NADPH  (cytosol)
   Genes: WP_003454610.1

Atrazine degradation
1. biuret amidohydrolase
   Biuret + H2O ⇌ Allophanate + Ammonium  (cytosol)
   Genes: def [WP_003458459.1] or CPC_RS03900 or CPC_RS02880 or I6G60_RS12610 [WP_003452893.1] or CPC_RS12360
2. Biuret amidohydrolase
   Biuret + H2O + H+ ⇌ CO2 + Ammonium + Urea  (cytosol)
   Genes: CPC_RS02880 or CPC_RS03900 or def [WP_003458459.1] or CPC_RS12360 or I6G60_RS12610 [WP_003452893.1]

C5-branched dibasic acid metabolism
1. (3S)-citryl-CoA oxaloacetate-lyase (acetyl-CoA-forming)
   (3S)-Citryl-CoA ⇌ Acetyl-CoA + H+ + Oxaloacetate  (cytosol)
   Genes: CPC_RS01570

Caffeine metabolism
1. Caffeate carboxy-lyase
   trans-caffeate + H+ ⇌ 3,4-Dihydroxystyrene + CO2  (cytosol)
   Genes: WP_003448650.1 or WP_004455981.1
2. caffeyl-alcohol:NADP+ oxidoreductase
   Caffeyl aldehyde + H+ + NADPH ⇌ Caffeyl alcohol + NADP+  (cytosol)
   Genes: WP_003449383.1

Nicotine degradation
1. 2,6-dihydroxypseudooxynicotine hydrolase
   2,6-Dihydroxypseudooxynicotine + H2O ⇌ 2,6-Dihydroxypyridine + 4-Methylaminobutyrate + H+  (cytosol)
   Genes: CPC_RS09990

Vitamin C metabolism
1. 2, 3-Dioxo-L-Gulonate Decarboxylase (L-Lyxonate-Forming), EC 4.1.1.-
   (4R,5S)-4,5,6-trihydroxy-2,3-dioxohexanoate + H2O → CO2 + L-lyxonate  (cytosol)
   Genes: WP_003448650.1 or WP_004455981.1
2. 2, 3-Dioxo-L-Gulonate Decarboxylase (L-Xylonate-Forming), EC 4.1.1.-
   (4R,5S)-4,5,6-trihydroxy-2,3-dioxohexanoate + H2O → CO2 + L-xylonate  (cytosol)
   Genes: WP_004455981.1 or WP_003448650.1

Nitrogen metabolism
1. Ferredoxin--nitrite reductase, irreversible
   6 Reduced ferredoxin + 4 H+ + 2 Nitrite → 6 Oxidized ferredoxin + 4 H2O + 2 Ammonium  (cytosol)
   Genes: WP_003450096.1
2. NADH:hydroxylamine oxidoreductase
   H2O + NAD+ + Ammonium ⇌ 2 H+ + Hydroxylamine + NADH  (cytosol)
   Genes: WP_003450668.1 or CPC_RS01430 or CPC_RS06015 or WP_003448866.1 or WP_042259133.1 or CPC_RS09335

Squalene and cholesterol synthesis
1. (2E,6E)-farnesyl-diphosphate diphosphate-lyase(alpha-farnesene-forming)
   Farnesyl diphosphate ⇌ alpha-Farnesene + Diphosphate  (cytosol)
   Genes: WP_003453034.1 or CPC_RS12655
2. Mevalonate Kinase (ATP) Cytosol
   ATP + (R)-mevalonate → (R)-5-phosphonatomevalonate(3-) + ADP + H+  (cytosol)
   Genes: WP_003449518.1 or CPC_RS03385

Heparan sulfate degradation
1. B-galactosidase (Lactulose)
   H2O + Lactulose → D-Fructose + D-Galactose  (cytosol)
   Genes: 445334.5.2250_16.peg or 445334.5.2366_12.peg or 445334.5.2612_12.peg or 445334.5.450_12.peg

tRNA Charging
1. glutamyl-tRNA reductase, EC 1.2.1.70
   L-Glutamyl-tRNA(Glu) + H+ + NADPH → L-Glutamate 1-semialdehyde + NADP+ + tRNA (Glu)  (cytosol)
   Genes: CPC_RS16565 or WP_003454640.1
2. Glutamyl-tRNA synthetase, EC 6.1.1.17
   ATP + L-glutamate + tRNA (Glu) → AMP + L-Glutamyl-tRNA(Glu) + Diphosphate  (cytosol)
   Genes: CPC_RS00130

Glycosphingolipid metabolism
1. Beta-Galactosidase, EC 3.2.1.23
   gibberellin A1(1-) + H2O → GA2 + D-Galactose  (cytosol)
   Genes: WP_003453133.1 or CPC_RS09725 or CPC_RS02325 or WP_042259772.1 or WP_003452060.1 or CPC_RS11715 or WP_003453410.1 or CPC_RS12320 or CPC_RS13500

Arachidonic acid metabolism
1. Glutathione Peroxidase, EC 1.11.1.9
   5(S)-HPETE(1-) + 2 Reduced glutathione → 5(S)-HETE + Oxidized glutathione + H2O  (cytosol)
   Genes: WP_003450429.1 or I6G60_RS11895 [WP_003454005.1]

N-glycan metabolism
1. GDPmannose:Dolichyl-Phosphate O-Beta-D-Mannosyltransferase, EC 2.4.1.83
   dolichyl phosphate(2-) + GDP-alpha-D-mannose(2-) → Dolichyl phosphate D-mannose, human liver homolog + GDP  (cytosol)

Biosynthesis of siderophore group nonribosomal peptides
1. isochorismatase, EC 3.3.2.1
   H2O + Isochorismate → 2,3-Dihydro-2,3-dihydroxybenzoate + Pyruvate  (cytosol)
   Genes: WP_003449974.1
2. Isochorismate pyruvate-lyase (salicylate-forming), EC 4.1.99.-
   Isochorismate → Pyruvate + Salicylic acid, o-Hydroxybenzoic acid  (cytosol)
   Genes: WP_003452976.1 or CPC_RS12535

Lipopolysaccharide biosynthesis
1. 3-deoxy-manno-octulosonate cytidylyltransferase, EC 2.7.7.38
   CTP + 3-Deoxy-D-manno-2-octulosonate → CMP-3-deoxy-D-manno-octulosonate + Diphosphate  (cytosol)
   Genes: I6G60_RS06865 [WP_003459799.1] or CPC_RS03120
2. dTDP-4-dehydrorhamnose reductase, reversible, EC 1.1.1.133
   dTDP-4-dehydro-6-deoxy-L-mannose(2-) + H+ + NADPH ⇌ dTDP-L-rhamnose + NADP+  (cytosol)
   Genes: CPC_RS01230 or CPC_RS01230

Taurine and hypotaurine metabolism
1. 3-Sulfoalanine Carboxy-Lyase, EC 4.1.1.15, 4.1.1.29
   L-cysteate(1-) + H+ → CO2 + Taurine  (cytosol)
   Genes: WP_003450152.1 or CPC_RS04880
2. L-arginine:taurine amidinotransferase
   L-arginine + Taurine ⇌ Ornithine + Taurocyamine  (cytosol)
   Genes: CPC_RS12685 or WP_003453088.1

Histone phosphorylation
1. [Protein]-L-serine epimerase
   Protein serine ⇌ [Protein]-D-serine  (cytosol)
   Genes: CPC_RS06095 or WP_003450525.1
2. ATP:protein-L-histidine N(pi)-phosphotransferase
   ATP + Protein histidine → ADP + H+ + Protein N-pros-phosphohistidine  (cytosol)
   Genes: WP_003449460.1 or WP_003474653.1 or CPC_RS05195 or CPC_RS02980

Limonene and pinene degradation
1. cis-2-Methyl-5-isopropylhexa-2,5-dienal dehydrogenase
   cis-2-Methyl-5-isopropylhexa-2,5-dienal + H2O + NAD+ ⇌ cis-2-Methyl-5-isopropylhexa-2,5-dienoic acid + 2 H+ + NADH  (cytosol)
   Genes: WP_003451663.1 or CPC_RS08400
2. trans-2-Methyl-5-isopropylhexa-2,5-dienal dehydrogenase
   H2O + NAD+ + trans-2-Methyl-5-isopropylhexa-2,5-dienal ⇌ 2 H+ + NADH + trans-2-Methyl-5-isopropylhexa-2,5-dienoic acid  (cytosol)
   Genes: CPC_RS08400 or WP_003451663.1

Chloroalkane and chloroalkene degradation
1. 3-oxopropanoate synthase, EC 4.1.1.-
   Acetaldehyde + CO2 → H+ + 3-oxopropanoate  (cytosol)
   Genes: WP_003448650.1 or WP_004455981.1
2. 3-Oxopropanoate hydro-lyase
   3-oxopropanoate ⇌ H2O + Propynoate  (cytosol)
   Genes: I6G60_RS10780 [WP_003451934.1]

Naphthalene degradation
1. Spore photoproduct lyase (EC 4.1.99.-)
   2-Methylnaphthalene + Fumarate → Naphthyl-2-methyl-succinic acid  (cytosol)
   Genes: CPC_RS12535 or WP_003452976.1

Oxalate metabolism
1. Oxalate:CoA ligase (AMP-forming), EC 6.2.1.8
   ATP + CoA + H+ + oxalate(2-) ⇌ AMP + oxalyl-CoA + Diphosphate  (cytosol)
   Genes: CPC_RS01465

Oxidative phosphorylation
1. Inorganic Diphosphatase, EC 3.6.1.1
   H2O + Diphosphate → H+ + 2 phosphate  (cytosol)
   Genes: CPC_RS08035 or CPC_RS07640

Isoquinoline alkaloid biosynthesis
1. (R)-reticuline:NADP+ oxidoreductase
   1,2-Dehydroreticulinium + NADPH ⇌ NADP+ + (R)-Reticuline  (cytosol)
   Genes: I6G60_RS08300 [WP_003457263.1]

Carbon fixation in photosynthetic organisms
1. Sedoheptulose 1,7-bisphosphate 1-phosphohydrolase
   H2O + Sedoheptulose 1,7-bisphosphate → phosphate + Sedoheptulose 7-phosphate  (cytosol)
   Genes: WP_003451264.1 or CPC_RS02455 or WP_003448688.1 or WP_003448814.1 or WP_042258429.1 or CPC_RS01390

ROS detoxification
1. Superoxide Dismutase, EC 1.15.1.1
   2 H+ + 2 superoxide → Hydrogen peroxide + O2  (cytosol)
   Genes: CPC_RS09915
2. hydrogen peroxide reductase (thioredoxin), EC 1.11.1.7
   Hydrogen peroxide + Reduced thioredoxin → 2 H2O + Oxidized thioredoxin  (cytosol)
   Genes: CPC_RS15550 or CPC_RS12475

Unassigned
1. ATP:(R)-Glycerate 3-Phosphotransferase Ec:2.7.1.31
   ATP + D-glycerate → 3-Phospho-D-glycerate + ADP + H+  (cytosol)
   Genes: (WP_003453998.1 or CPC_RS15150) or CPC_RS15775